AGORA2 Enterococcus faecium E2883: Exchange/demand reaction
Organism: Enterococcus faecium E2883
163 reactions and 111 genes.

1. Demand for ATP, Cytosolic
   ATP + H2O → ADP + H+ + phosphate  (cytosol)

2. DNA replication
   → DNA replication  (cytosol)
   Genes: OKK_RS17660 and OKK_RS09775 and OKK_RS18515 and OKK_RS09495 and unknown gene and OKK_RS09535 and unknown gene and OKK_RS17045 and (OKK_RS08995 or OKK_RS12290) and OKK_RS17675 and OKK_RS09600 and OKK_RS17650 and OKK_RS11700 and OKK_RS09530 and OKK_RS10265 and OKK_RS11950 and OKK_RS09770 and OKK_RS09725 and OKK_RS17680 and OKK_RS07785 and OKK_RS07810 and OKK_RS17665 and OKK_RS11955

3. Protein biosynthesis
   → Protein biosynthesis  (cytosol)
   Genes: OKK_RS18630 and OKK_RS17655 and OKK_RS17200 and OKK_RS17295 and OKK_RS17150 and OKK_RS10435 and OKK_RS17215 and OKK_RS15220 and OKK_RS15800 and OKK_RS11945 and OKK_RS10440 and OKK_RS12990 and (OKK_RS12500 or OKK_RS15170) and OKK_RS17220 and OKK_RS11940 and OKK_RS18005 and OKK_RS17190 and OKK_RS17235 and OKK_RS18525 and OKK_RS17645 and OKK_RS18340 and OKK_RS11935 and OKK_RS08955 and OKK_RS10715 and OKK_RS16480 and OKK_RS16900 and OKK_RS07940 and OKK_RS10445 and OKK_RS17225 and OKK_RS14995 and OKK_RS18655 and OKK_RS07725 and OKK_RS17240 and OKK_RS12365 and OKK_RS09020 and OKK_RS15210 and OKK_RS17145 and OKK_RS18010 and OKK_RS16475 and OKK_RS17255 and OKK_RS06110 and OKK_RS18330 and OKK_RS17265 and OKK_RS17230 and OKK_RS17105 and OKK_RS17685 and OKK_RS17135 and OKK_RS17755 and OKK_RS17195 and (OKK_RS17205 or OKK_RS16655) and OKK_RS17175 and OKK_RS17155 and OKK_RS17260 and OKK_RS12740 and OKK_RS12765 and OKK_RS16765 and OKK_RS13310 and OKK_RS17185 and OKK_RS17290 and OKK_RS15215 and OKK_RS08115 and OKK_RS13260 and OKK_RS17180 and OKK_RS17270 and OKK_RS17245 and OKK_RS14990 and OKK_RS12340 and OKK_RS17275 and OKK_RS10270 and OKK_RS17210 and OKK_RS07930 and unknown gene and OKK_RS14540 and OKK_RS14290 and OKK_RS17250 and OKK_RS17635 and OKK_RS13265

4. RNA transcription
   → RNA transcription  (cytosol)
   Genes: OKK_RS15345 and OKK_RS12745 and OKK_RS17690 and unknown genes and OKK_RS12280 and OKK_RS17050 and OKK_RS15340 and OKK_RS17920 and OKK_RS17140 and OKK_RS09500 and OKK_RS09630 and OKK_RS17925

Boundary reactions, cytosol, leaves the system: 2-(Hydroxymethyl)phenol; 4-Hydroxy-benzyl alcohol; 5-deoxyribose; Hydroquinone; Sodium; teichuronic acid (GlcA + GalNac, 45 repeating unit).

Boundary reactions, cytosol, both ways: 4,5-dihydroxy-2,3-pentanedione; Produced biomass; Peptidoglycan polymer (n-1 subunits).

Boundary reactions, extracellular space, both ways: 1,2-Diacyl-sn-glycerol (dioctadecanoyl, n-C18:0); 1,5-Diaminopentane; 2-Oxobutanoate; L-dopa; 4-Aminobutanoate; 4-Amino-5-hydroxymethyl-2-methylpyrimidine; 7-Aminoclonazepam; chenodeoxycholate; Acetate; Acetaldehyde; N-acetyl-D-glucosamine; (R)-Acetoin; Adenosine; Adenosylcobalamin; D-alanine; L-alanine; L-alanyl-L-aspartate; L-alanyl-L-glutamine; L-alanyl-L-glutamate; L-alanylglycine; L-alanyl-L-histidine; L-alanyl-L-leucine; L-alanyl-L-threonine; 7-Amino Nitrozepam; L-arabinose; Arabinotriose; Arbutin; L-arginine; Arsenobetaine; Biotin; calcium(2+); Cadmium; cellobiose; L-cysteinylglycine; Chloramphenicol; Choline; Cholate; Choline sulfate; Chloride; Carbon dioxide; Co2+; L-Carnitine; crotonobetaine; Cu2+; Clonazepam; Gemcitabine; 2,2-Difluorodeoxyuridine; glycochenodeoxycholate; 1,4-Dihydroxy-2-naphthoate; Dopamine; 2-deoxy-D-ribose; Ethanol; Fe2+; Fe3+; Ferrichrome; Folate; Formate; D-Fructose; D-Galactose; galactitol; D-Glucosamine; gamma-butyrobetaine; glycocholate; D-glucose; L-glutamine; L-glutamate; Glycine; Glycyl-L-asparagine; Glycyl-L-aspartate; glycine betaine; Glycerol; Gly-Cys; Glycyl-L-glutamine; Glycyl-L-glutamate; Glycylleucine; Glycyl-L-methionine; Glycylphenylalanine; Glycylproline; Glycyl-L-tyrosine; proton; Water; Hg2+; L-histidine; Hypoxanthine; L-isoleucine; potassium; Kestose (2 fru, 1 glc inulin-type fructo-oligosaccharide); Kestopentaose (4 fru, 1 glc inulin-type fructo-oligosaccharide); Kestotetraose (3 fru, 1 glc inulin-type fructo-oligosaccharide); D-lactate; L-lactate; Lactulose; Lactose; L-leucine; L-lysine; Maltose; Maltohexaose; maltotriose; D-Mannose; mannotriose (beta-1,4); D-Methionine; L-methionine; L-methionyl-L-alanine; L-methionine-R-sulfoxide; L-Methionine Sulfoxide; magnesium; Mn2+; D-Mannitol; Menaquinone 7; Menaquinone 8; Sodium; Nicotinate; Nitrosochloramphenicol; Ammonium; Nitrite; Nitrazepam, Benzalin, Neozepam; O2; Ornithine; Lead; Protoheme; hydrogenphosphate; (R)-Pantothenate; L-proline; Putrescine; Ubiquinone-8; D-ribose; Riboflavin; Salicin; D-glucitol; D-serine; L-serine; Siroheme; sulfate; Spermidine; Succinate; Sucrose; Taurine; taurocholate; taurochenodeoxycholate; Thiamin; L-threonine; Trehalose; L-tryptophan; Tyramine; L-tyrosine; uracil; L-valine; Xanthine; aldehydo-D-xylose; Zinc.